Model Exported from COBRA Toolbox (bossben/Virginia-iGEM-2019): Transport, Outer Membrane Porin (part 1 of 2)
Organism: Escherichia coli str. K-12 substr. MG1655
275 reactions and 8 genes.

1. L-glutamate transport via diffusion (extracellular to periplasm)
   L-Glutamate [extracellular] ⇌ L-Glutamate [periplasm]
   Genes: phoE [b0241] or ompF [b0929] or ompN [b1377] or ompC [b2215]

2. Glycine transport via diffusion (extracellular to periplasm)
   Glycine [extracellular] ⇌ Glycine [periplasm]
   Genes: phoE [b0241] or ompF [b0929] or ompN [b1377] or ompC [b2215]

3. Glyceraldehyde transport via diffusion (extracellular to periplasm)
   D-Glyceraldehyde [extracellular] ⇌ D-Glyceraldehyde [periplasm]
   Genes: phoE [b0241] or ompF [b0929] or ompN [b1377] or ompC [b2215]

4. Glycine betaine transport via diffusion (extracellular to periplasm)
   Glycine betaine [extracellular] ⇌ Glycine betaine [periplasm]
   Genes: phoE [b0241] or ompF [b0929] or ompN [b1377] or ompC [b2215]

5. Glycerol transport via diffusion (extracellular to periplasm)
   Glycerol [extracellular] ⇌ Glycerol [periplasm]
   Genes: phoE [b0241] or ompF [b0929] or ompN [b1377] or ompC [b2215]

6. Glycerol-3-phosphate transport via diffusion (extracellular to periplasm)
   Glycerol 3-phosphate [extracellular] ⇌ Glycerol 3-phosphate [periplasm]
   Genes: phoE [b0241] or ompF [b0929] or ompN [b1377] or ompC [b2215]

7. Glycolate transport via diffusion (extracellular to periplasm)
   Glycolate [extracellular] ⇌ Glycolate [periplasm]
   Genes: phoE [b0241] or ompF [b0929] or ompN [b1377] or ompC [b2215]

8. GTP transport via diffusion (extracellular to periplasm)
   GTP [extracellular] ⇌ GTP [periplasm]
   Genes: ompN [b1377] or ompC [b2215] or phoE [b0241] or ompF [b0929]

9. Proton transport via diffusion (extracellular to periplasm)
   H+ [extracellular] ⇌ H+ [periplasm]
   Genes: phoE [b0241] or ompF [b0929] or ompN [b1377] or ompC [b2215]

10. Hydrogen transport via diffusion (extracellular to periplasm)
   Hydrogen [extracellular] ⇌ Hydrogen [periplasm]
   Genes: phoE [b0241] or ompF [b0929] or ompN [b1377] or ompC [b2215]

11. H2O transport via diffusion (extracellular to periplasm)
   H2O [extracellular] ⇌ H2O [periplasm]
   Genes: ompL [b3875] or spontaneous or ompG [b1319] or ompA [b0957] or ompC [b2215] or phoE [b0241] or ompN [b1377] or ompF [b0929]

12. 1,5-Diaminopentane transport via diffusion (extracellular to periplasm)
   1,5-Diaminopentane [extracellular] ⇌ 1,5-Diaminopentane [periplasm]
   Genes: phoE [b0241] or ompF [b0929] or ompN [b1377] or ompC [b2215]

13. (S)-Propane-1,2-diol transport via diffusion (extracellular to periplasm)
   (S)-Propane-1,2-diol [extracellular] ⇌ (S)-Propane-1,2-diol [periplasm]
   Genes: phoE [b0241] or ompF [b0929] or ompN [b1377] or ompC [b2215]

14. 2-dehydro-3-deoxy-D-gluconate transport via diffusion (extracellular to periplasm)
   2-Dehydro-3-deoxy-D-gluconate [extracellular] ⇌ 2-Dehydro-3-deoxy-D-gluconate [periplasm]
   Genes: phoE [b0241] or ompF [b0929] or ompN [b1377] or ompC [b2215]

15. Meso-2,6-Diaminoheptanedioate transport via diffusion (extracellular to periplasm)
   Meso-2,6-Diaminoheptanedioate [extracellular] ⇌ Meso-2,6-Diaminoheptanedioate [periplasm]
   Genes: phoE [b0241] or ompF [b0929] or ompN [b1377] or ompC [b2215]

16. 3-hydroxycinnamic acid transport via diffusion (extracellular to periplasm)
   3-hydroxycinnamic acid [extracellular] ⇌ 3-hydroxycinnamic acid [periplasm]
   Genes: phoE [b0241] or ompF [b0929] or ompN [b1377] or ompC [b2215]

17. 3-(3-hydroxyphenyl)propionate transport via diffusion (extracellular to periplasm)
   3-(3-hydroxy-phenyl)propionate [extracellular] ⇌ 3-(3-hydroxy-phenyl)propionate [periplasm]
   Genes: ompF [b0929] or ompN [b1377] or ompC [b2215] or phoE [b0241]

18. Acetate transport via diffusion (extracellular to periplasm)
   Acetate [extracellular] ⇌ Acetate [periplasm]
   Genes: phoE [b0241] or ompF [b0929] or ompN [b1377] or ompC [b2215]

19. Acetaldehyde transport via diffusion (extracellular to periplasm)
   Acetaldehyde [extracellular] ⇌ Acetaldehyde [periplasm]
   Genes: phoE [b0241] or ompF [b0929] or ompN [b1377] or ompC [b2215]

20. N-acetyl-D-mannosamine transport via diffusion (extracellular to periplasm)
   N-Acetyl-D-mannosamine [extracellular] ⇌ N-Acetyl-D-mannosamine [periplasm]
   Genes: ompC [b2215] or phoE [b0241] or ompF [b0929] or ompN [b1377]

21. N-acetylmuramate transport via diffusion (extracellular to periplasm)
   N-Acetylmuramate [extracellular] → N-Acetylmuramate [periplasm]
   Genes: phoE [b0241] or ompF [b0929] or ompN [b1377] or ompC [b2215]

22. D-galactose transport via diffusion (extracellular to periplasm)
   D-Galactose [extracellular] ⇌ D-Galactose [periplasm]
   Genes: phoE [b0241] or ompF [b0929] or ompN [b1377] or ompC [b2215]

23. D-galactarte transport via diffusion (extracellular to periplasm)
   D-Galactarate [extracellular] ⇌ D-Galactarate [periplasm]
   Genes: phoE [b0241] or ompF [b0929] or ompN [b1377] or ompC [b2215]

24. D-galactonate transport via diffusion (extracellular to periplasm)
   D-Galactonate [extracellular] ⇌ D-Galactonate [periplasm]
   Genes: phoE [b0241] or ompF [b0929] or ompN [b1377] or ompC [b2215]

25. Galactitol transport via diffusion (extracellular to periplasm)
   Galactitol [extracellular] ⇌ Galactitol [periplasm]
   Genes: phoE [b0241] or ompF [b0929] or ompN [b1377] or ompC [b2215]

26. D-galacturonate transport via diffusion (extracellular to periplasm)
   D-Galacturonate [extracellular] ⇌ D-Galacturonate [periplasm]
   Genes: phoE [b0241] or ompF [b0929] or ompN [b1377] or ompC [b2215]

27. D-glucosamine transport via diffusion (extracellular to periplasm)
   D-Glucosamine [extracellular] ⇌ D-Glucosamine [periplasm]
   Genes: phoE [b0241] or ompF [b0929] or ompN [b1377] or ompC [b2215]

28. Gamma-butyrobetaine transport via diffusion (extracellular to periplasm)
   Gamma-butyrobetaine [extracellular] ⇌ Gamma-butyrobetaine [periplasm]
   Genes: phoE [b0241] or ompF [b0929] or ompN [b1377] or ompC [b2215]

29. L-histidine transport via diffusion (extracellular to periplasm)
   L-Histidine [extracellular] ⇌ L-Histidine [periplasm]
   Genes: phoE [b0241] or ompF [b0929] or ompN [b1377] or ompC [b2215]

30. Hexanoate transport via diffusion (extracellular to periplasm)
   Hexanoate (n-C6:0) [extracellular] ⇌ Hexanoate (n-C6:0) [periplasm]
   Genes: phoE [b0241] or ompF [b0929] or ompN [b1377] or ompC [b2215]

31. Hypoxanthine transport via diffusion (extracellular to periplasm)
   Hypoxanthine [extracellular] ⇌ Hypoxanthine [periplasm]
   Genes: ompC [b2215] or phoE [b0241] or ompF [b0929] or ompN [b1377]

32. L-idonate transport via diffusion (extracellular to periplasm)
   L-Idonate [extracellular] ⇌ L-Idonate [periplasm]
   Genes: phoE [b0241] or ompF [b0929] or ompN [b1377] or ompC [b2215]

33. L-isoleucine transport via diffusion (extracellular to periplasm)
   L-Isoleucine [extracellular] ⇌ L-Isoleucine [periplasm]
   Genes: phoE [b0241] or ompF [b0929] or ompN [b1377] or ompC [b2215]

34. Inositol transport via diffusion (extracellular to periplasm)
   Myo-Inositol [extracellular] ⇌ Myo-Inositol [periplasm]
   Genes: phoE [b0241] or ompF [b0929] or ompN [b1377] or ompC [b2215]

35. Potassium transport via diffusion (extracellular to periplasm)
   Potassium [extracellular] ⇌ Potassium [periplasm]
   Genes: phoE [b0241] or ompF [b0929] or ompN [b1377] or ompC [b2215]

36. D-lactate transport via diffusion (extracellular to periplasm)
   D-Lactate [extracellular] ⇌ D-Lactate [periplasm]
   Genes: phoE [b0241] or ompF [b0929] or ompN [b1377] or ompC [b2215]

37. Fructoselysine transporter via diffusion (extracellular)
   Fructoselysine [extracellular] ⇌ Fructoselysine [periplasm]
   Genes: phoE [b0241] or ompF [b0929] or ompN [b1377] or ompC [b2215]

38. L-aspartate transport via diffusion (extracellular to periplasm)
   L-Aspartate [extracellular] ⇌ L-Aspartate [periplasm]
   Genes: phoE [b0241] or ompF [b0929] or ompN [b1377] or ompC [b2215]

39. Indole transport via diffusion (extracellular to periplasm)
   Indole [extracellular] ⇌ Indole [periplasm]
   Genes: phoE [b0241] or ompF [b0929] or ompN [b1377] or ompC [b2215]

40. L-lactate transport via diffusion (extracellular to periplasm)
   L-Lactate [extracellular] ⇌ L-Lactate [periplasm]
   Genes: ompF [b0929] or ompN [b1377] or ompC [b2215] or phoE [b0241]

41. D-glucarate transport via diffusion (extracellular to periplasm)
   D-Glucarate [extracellular] ⇌ D-Glucarate [periplasm]
   Genes: phoE [b0241] or ompF [b0929] or ompN [b1377] or ompC [b2215]

42. D-gluconate transport via diffusion (extracellular to periplasm)
   D-Gluconate [extracellular] ⇌ D-Gluconate [periplasm]
   Genes: phoE [b0241] or ompF [b0929] or ompN [b1377] or ompC [b2215]

43. D-glucuronat transport via diffusion (extracellular to periplasm)
   D-Glucuronate [extracellular] ⇌ D-Glucuronate [periplasm]
   Genes: phoE [b0241] or ompF [b0929] or ompN [b1377] or ompC [b2215]

44. L-glutamine transport via diffusion (extracellular to periplasm)
   L-Glutamine [extracellular] ⇌ L-Glutamine [periplasm]
   Genes: ompF [b0929] or ompN [b1377] or ompC [b2215] or phoE [b0241]

45. Oxygen transport via diffusion (extracellular to periplasm)
   O2 [extracellular] ⇌ O2 [periplasm]
   Genes: phoE [b0241] or ompF [b0929] or ompN [b1377] or ompC [b2215]

46. Octanoate transport via diffusion (extracellular to periplasm)
   Octanoate (n-C8:0) [extracellular] ⇌ Octanoate (n-C8:0) [periplasm]
   Genes: phoE [b0241] or ompF [b0929] or ompN [b1377] or ompC [b2215]

47. Ornithine transport via diffusion (extracellular to periplasm)
   Ornithine [extracellular] ⇌ Ornithine [periplasm]
   Genes: phoE [b0241] or ompF [b0929] or ompN [b1377] or ompC [b2215]

48. L-rhamnose transport via diffusion (extracellular to periplasm)
   L-Rhamnose [extracellular] ⇌ L-Rhamnose [periplasm]
   Genes: phoE [b0241] or ompC [b2215] or ompF [b0929] or ompN [b1377]

49. L-phenylalanine transport via diffusion (extracellular to periplasm)
   L-Phenylalanine [extracellular] ⇌ L-Phenylalanine [periplasm]
   Genes: phoE [b0241] or ompF [b0929] or ompN [b1377] or ompC [b2215]

50. Phosphate transport via diffusion (extracellular to periplasm)
   Phosphate [extracellular] ⇌ Phosphate [periplasm]
   Genes: phoE [b0241] or ompF [b0929] or ompN [b1377] or ompC [b2215]

51. Pantothenate transport via diffusion (extracellular to periplasm)
   (R)-Pantothenate [extracellular] ⇌ (R)-Pantothenate [periplasm]
   Genes: phoE [b0241] or ompF [b0929] or ompN [b1377] or ompC [b2215]

52. 3-phenylpropionate transport via diffusion (extracellular to periplasm)
   Phenylpropanoate [extracellular] ⇌ Phenylpropanoate [periplasm]
   Genes: phoE [b0241] or ompF [b0929] or ompN [b1377] or ompC [b2215]

53. Phosphonate transport via diffusion (extracellular to periplasm)
   Phosphonate [extracellular] ⇌ Phosphonate [periplasm]
   Genes: phoE [b0241] or ompF [b0929] or ompN [b1377] or ompC [b2215]

54. Putrescine transport via diffusion (extracellular to periplasm)
   Putrescine [extracellular] ⇌ Putrescine [periplasm]
   Genes: phoE [b0241] or ompF [b0929] or ompN [b1377] or ompC [b2215]

55. Pyruvate transport via diffusion (extracellular to periplasm)
   Pyruvate [extracellular] ⇌ Pyruvate [periplasm]
   Genes: phoE [b0241] or ompF [b0929] or ompN [b1377] or ompC [b2215]

56. D-serine transport via diffusion (extracellular to periplasm)
   D-Serine [extracellular] ⇌ D-Serine [periplasm]
   Genes: phoE [b0241] or ompF [b0929] or ompN [b1377] or ompC [b2215]

57. L-serine transport via diffusion (extracellular to periplasm)
   L-Serine [extracellular] ⇌ L-Serine [periplasm]
   Genes: phoE [b0241] or ompF [b0929] or ompN [b1377] or ompC [b2215]

58. Sulfate transport via diffusion (extracellular to periplasm)
   Sulfate [extracellular] ⇌ Sulfate [periplasm]
   Genes: phoE [b0241] or ompF [b0929] or ompN [b1377] or ompC [b2215]

59. Spermidine transport via diffusion (extracellular to periplasm)
   Spermidine [extracellular] ⇌ Spermidine [periplasm]
   Genes: ompC [b2215] or phoE [b0241] or ompF [b0929] or ompN [b1377]

60. Succinate transport via diffusion (extracellular to periplasm)
   Succinate [extracellular] ⇌ Succinate [periplasm]
   Genes: phoE [b0241] or ompF [b0929] or ompN [b1377] or ompC [b2215]

61. Sucrose transport transport via diffusion (extracellular to periplasm)
   Sucrose [extracellular] ⇌ Sucrose [periplasm]
   Genes: phoE [b0241] or ompF [b0929] or ompN [b1377] or ompC [b2215]

62. Tartrate transport via diffusion (extracellular to periplasm)
   L-tartrate [extracellular] ⇌ L-tartrate [periplasm]
   Genes: phoE [b0241] or ompF [b0929] or ompN [b1377] or ompC [b2215]

63. Taurine transport via diffusion (extracellular to periplasm)
   Taurine [extracellular] ⇌ Taurine [periplasm]
   Genes: phoE [b0241] or ompF [b0929] or ompN [b1377] or ompC [b2215]

64. L-threonine transport via diffusion (extracellular to periplasm)
   L-Threonine [extracellular] ⇌ L-Threonine [periplasm]
   Genes: phoE [b0241] or ompF [b0929] or ompN [b1377] or ompC [b2215]

65. Thymidine transport via diffusion (extracellular to periplasm)
   Thymidine [extracellular] ⇌ Thymidine [periplasm]
   Genes: phoE [b0241] or ompF [b0929] or ompN [b1377] or ompC [b2215]

66. D-methionine transport via diffusion (extracellular to periplasm)
   D-Methionine [extracellular] ⇌ D-Methionine [periplasm]
   Genes: phoE [b0241] or ompF [b0929] or ompN [b1377] or ompC [b2215]

67. L-methionine transport via diffusion (extracellular to periplasm)
   L-Methionine [extracellular] ⇌ L-Methionine [periplasm]
   Genes: phoE [b0241] or ompF [b0929] or ompN [b1377] or ompC [b2215]

68. Mannitol transport via diffusion (extracellular to periplasm)
   D-Mannitol [extracellular] ⇌ D-Mannitol [periplasm]
   Genes: ompN [b1377] or ompC [b2215] or phoE [b0241] or ompF [b0929]

69. Sodium transport via diffusion (extracellular to periplasm)
   Sodium [extracellular] ⇌ Sodium [periplasm]
   Genes: phoE [b0241] or ompF [b0929] or ompN [b1377] or ompC [b2215]

70. Nicotinic acid transport via diffusion (extracellular to periplasm)
   Nicotinate [extracellular] ⇌ Nicotinate [periplasm]
   Genes: phoE [b0241] or ompF [b0929] or ompN [b1377] or ompC [b2215]

71. Ammonia transport via diffusion (extracellular to periplasm)
   Ammonium [extracellular] ⇌ Ammonium [periplasm]
   Genes: ompN [b1377] or ompC [b2215] or phoE [b0241] or ompF [b0929]

72. Butyrate transport via diffusion (extracellular to periplasm)
   Butyrate (n-C4:0) [extracellular] ⇌ Butyrate (n-C4:0) [periplasm]
   Genes: phoE [b0241] or ompF [b0929] or ompN [b1377] or ompC [b2215]

73. Choline transport via diffusion (extracellular to periplasm)
   Choline [extracellular] ⇌ Choline [periplasm]
   Genes: phoE [b0241] or ompF [b0929] or ompN [b1377] or ompC [b2215]

74. CO2 transport via diffusion (extracellular to periplasm)
   CO2 [extracellular] ⇌ CO2 [periplasm]
   Genes: phoE [b0241] or ompF [b0929] or ompN [b1377] or ompC [b2215]

75. L-carnitine transport via diffusion (extracellular to periplasm)
   L-Carnitine [extracellular] ⇌ L-Carnitine [periplasm]
   Genes: phoE [b0241] or ompF [b0929] or ompN [b1377] or ompC [b2215]

76. Deoxyinosine transport via diffusion (extracellular to periplasm)
   Deoxyinosine [extracellular] ⇌ Deoxyinosine [periplasm]
   Genes: phoE [b0241] or ompF [b0929] or ompN [b1377] or ompC [b2215]

77. Dimethyl sulfide transport via diffusion (extracellular to periplasm)
   Dimethyl sulfide [extracellular] ⇌ Dimethyl sulfide [periplasm]
   Genes: phoE [b0241] or ompF [b0929] or ompN [b1377] or ompC [b2215]

78. Cytosine transport via diffusion (extracellular to periplasm)
   Cytosine [extracellular] ⇌ Cytosine [periplasm]
   Genes: phoE [b0241] or ompF [b0929] or ompN [b1377] or ompC [b2215]

79. Cyanate transport via diffusion (extracellular to periplasm)
   Cyanate [extracellular] ⇌ Cyanate [periplasm]
   Genes: ompC [b2215] or phoE [b0241] or ompF [b0929] or ompN [b1377]

80. L-cysteine transport via diffusion (extracellular to periplasm)
   L-Cysteine [extracellular] ⇌ L-Cysteine [periplasm]
   Genes: phoE [b0241] or ompF [b0929] or ompN [b1377] or ompC [b2215]

81. Cytidine transport via diffusion (extracellular to periplasm)
   Cytidine [extracellular] ⇌ Cytidine [periplasm]
   Genes: phoE [b0241] or ompF [b0929] or ompN [b1377] or ompC [b2215]

82. Decanoate transport via diffusion (extracellular to periplasm)
   Decanoate (n-C10:0) [extracellular] ⇌ Decanoate (n-C10:0) [periplasm]
   Genes: phoE [b0241] or ompF [b0929] or ompN [b1377] or ompC [b2215]

83. Deoxyguanosine transport via diffusion (extracellular to periplasm)
   Deoxyguanosine [extracellular] ⇌ Deoxyguanosine [periplasm]
   Genes: phoE [b0241] or ompF [b0929] or ompN [b1377] or ompC [b2215]

84. Lactose transport via diffusion (extracellular to periplasm)
   Lactose [extracellular] ⇌ Lactose [periplasm]
   Genes: phoE [b0241] or ompF [b0929] or ompN [b1377] or ompC [b2215]

85. L-leucine transport via diffusion (extracellular to periplasm)
   L-Leucine [extracellular] ⇌ L-Leucine [periplasm]
   Genes: phoE [b0241] or ompF [b0929] or ompN [b1377] or ompC [b2215]

86. L-lysine transport via diffusion (extracellular to periplasm)
   L-Lysine [extracellular] ⇌ L-Lysine [periplasm]
   Genes: phoE [b0241] or ompF [b0929] or ompN [b1377] or ompC [b2215]

87. L-Lyxose transport via diffusion (extracellular to periplasm)
   L-Lyxose [extracellular] ⇌ L-Lyxose [periplasm]
   Genes: phoE [b0241] or ompF [b0929] or ompN [b1377] or ompC [b2215]

88. D-mannose transport via diffusion (extracellular to periplasm)
   D-Mannose [extracellular] ⇌ D-Mannose [periplasm]
   Genes: phoE [b0241] or ompF [b0929] or ompN [b1377] or ompC [b2215]

89. Mannose 6-phosphate transport via diffusion (extracellular to periplasm)
   D-Mannose 6-phosphate [extracellular] ⇌ D-Mannose 6-phosphate [periplasm]
   Genes: ompC [b2215] or phoE [b0241] or ompF [b0929] or ompN [b1377]

90. Melibiose transport via diffusion (extracellular to periplasm)
   Melibiose [extracellular] ⇌ Melibiose [periplasm]
   Genes: phoE [b0241] or ompF [b0929] or ompN [b1377] or ompC [b2215]

91. Dimethyl sulfoxide transport via diffusion (extracellular to periplasm)
   Dimethyl sulfoxide [extracellular] ⇌ Dimethyl sulfoxide [periplasm]
   Genes: phoE [b0241] or ompF [b0929] or ompN [b1377] or ompC [b2215]

92. D-fructose transport via diffusion (extracellular to periplasm)
   D-Fructose [extracellular] ⇌ D-Fructose [periplasm]
   Genes: phoE [b0241] or ompF [b0929] or ompN [b1377] or ompC [b2215]

93. L-fucose transport via diffusion (extracellular to periplasm)
   L-Fucose [extracellular] ⇌ L-Fucose [periplasm]
   Genes: phoE [b0241] or ompF [b0929] or ompN [b1377] or ompC [b2215]

94. Fumarate transport via diffusion (extracellular to periplasm)
   Fumarate [extracellular] ⇌ Fumarate [periplasm]
   Genes: phoE [b0241] or ompF [b0929] or ompN [b1377] or ompC [b2215]

95. Iron (II) transport via diffusion (extracellular to periplasm)
   Fe2+ [extracellular] ⇌ Fe2+ [periplasm]
   Genes: ompN [b1377] or ompC [b2215] or phoE [b0241] or ompF [b0929]

96. NMN transport via diffusion (extracellular to periplasm)
   NMN [extracellular] ⇌ NMN [periplasm]
   Genes: phoE [b0241] or ompF [b0929] or ompN [b1377] or ompC [b2215]

97. Nitrite transport via diffusion (extracellular to periplasm)
   Nitrite [extracellular] ⇌ Nitrite [periplasm]
   Genes: phoE [b0241] or ompF [b0929] or ompN [b1377] or ompC [b2215]

98. GDP transport via diffusion (extracellular to periplasm)
   GDP [extracellular] ⇌ GDP [periplasm]
   Genes: ompF [b0929] or ompN [b1377] or ompC [b2215] or phoE [b0241]

99. Trimethylamine transport via diffusion (extracellular to periplasm)
   Trimethylamine [extracellular] ⇌ Trimethylamine [periplasm]
   Genes: phoE [b0241] or ompF [b0929] or ompN [b1377] or ompC [b2215]

100. Trimethylamine N-oxide transport via diffusion (extracellular to periplasm)
   Trimethylamine N-oxide [extracellular] ⇌ Trimethylamine N-oxide [periplasm]
   Genes: phoE [b0241] or ompF [b0929] or ompN [b1377] or ompC [b2215]

101. Trehalose transport via diffusion (extracellular to periplasm)
   Trehalose [extracellular] ⇌ Trehalose [periplasm]
   Genes: phoE [b0241] or ompF [b0929] or ompN [b1377] or ompC [b2215]

102. L-tryptophan transport via diffusion (extracellular to periplasm)
   L-Tryptophan [extracellular] ⇌ L-Tryptophan [periplasm]
   Genes: phoE [b0241] or ompF [b0929] or ompN [b1377] or ompC [b2215]

103. Thiosulfate transport via diffusion (extracellular to periplasm)
   Thiosulfate [extracellular] ⇌ Thiosulfate [periplasm]
   Genes: phoE [b0241] or ompF [b0929] or ompN [b1377] or ompC [b2215]

104. L-tyrosine transport via diffusion (extracellular to periplasm)
   L-Tyrosine [extracellular] ⇌ L-Tyrosine [periplasm]
   Genes: phoE [b0241] or ompF [b0929] or ompN [b1377] or ompC [b2215]

105. Uracil transport via diffusion (extracellular to periplasm)
   Uracil [extracellular] ⇌ Uracil [periplasm]
   Genes: phoE [b0241] or ompF [b0929] or ompN [b1377] or ompC [b2215]

106. Urea transport via diffusion (extracellular to periplasm)
   Urea [extracellular] ⇌ Urea [periplasm]
   Genes: phoE [b0241] or ompF [b0929] or ompN [b1377] or ompC [b2215]

107. L-valine transport via diffusion (extracellular to periplasm)
   L-Valine [extracellular] ⇌ L-Valine [periplasm]
   Genes: phoE [b0241] or ompF [b0929] or ompN [b1377] or ompC [b2215]

108. Xanthine transport via diffusion (extracellular to periplasm)
   Xanthine [extracellular] ⇌ Xanthine [periplasm]
   Genes: phoE [b0241] or ompF [b0929] or ompN [b1377] or ompC [b2215]

109. D-xylose transport via diffusion (extracellular to periplasm)
   D-Xylose [extracellular] ⇌ D-Xylose [periplasm]
   Genes: phoE [b0241] or ompF [b0929] or ompN [b1377] or ompC [b2215]

110. 4-aminobutyrate transport via diffusion (extracellular to periplasm)
   4-Aminobutanoate [extracellular] ⇌ 4-Aminobutanoate [periplasm]
   Genes: phoE [b0241] or ompF [b0929] or ompN [b1377] or ompC [b2215]

111. 23cAMP transport via diffusion (extracellular to periplasm)
   2',3'-Cyclic AMP [extracellular] ⇌ 2',3'-Cyclic AMP [periplasm]
   Genes: phoE [b0241] or ompF [b0929] or ompN [b1377] or ompC [b2215]

112. 23cCMP transport via diffusion (extracellular to periplasm)
   2',3'-Cyclic CMP [extracellular] ⇌ 2',3'-Cyclic CMP [periplasm]
   Genes: phoE [b0241] or ompF [b0929] or ompN [b1377] or ompC [b2215]

113. 23cUMP transport via diffusion (extracellular to periplasm)
   2',3'-Cyclic UMP [extracellular] ⇌ 2',3'-Cyclic UMP [periplasm]
   Genes: phoE [b0241] or ompF [b0929] or ompN [b1377] or ompC [b2215]

114. 23cGMP transport via diffusion (extracellular to periplasm)
   2',3'-Cyclic GMP [extracellular] ⇌ 2',3'-Cyclic GMP [periplasm]
   Genes: phoE [b0241] or ompF [b0929] or ompN [b1377] or ompC [b2215]

115. 3AMP transport via diffusion (extracellular to periplasm)
   3 AMP [extracellular] ⇌ 3 AMP [periplasm]
   Genes: phoE [b0241] or ompF [b0929] or ompN [b1377] or ompC [b2215]

116. 3CMP transport via diffusion (extracellular to periplasm)
   3 CMP [extracellular] ⇌ 3 CMP [periplasm]
   Genes: phoE [b0241] or ompF [b0929] or ompN [b1377] or ompC [b2215]

117. Ethanesulfonate transport via diffusion (extracellular to periplasm)
   Ethanesulfonate [extracellular] ⇌ Ethanesulfonate [periplasm]
   Genes: phoE [b0241] or ompF [b0929] or ompN [b1377] or ompC [b2215]

118. Butanesulfonate transport via diffusion (extracellular to periplasm)
   Butanesulfonate [extracellular] ⇌ Butanesulfonate [periplasm]
   Genes: phoE [b0241] or ompF [b0929] or ompN [b1377] or ompC [b2215]

119. Lipoate transport via diffusion (extracellular to periplasm)
   Lipoate [extracellular] ⇌ Lipoate [periplasm]
   Genes: ompN [b1377] or ompC [b2215] or ompF [b0929] or phoE [b0241]

120. Beta D-galactose transport via diffusion (extracellular to periplasm)
   Beta D-Galactose [extracellular] ⇌ Beta D-Galactose [periplasm]
   Genes: ompC [b2215] or phoE [b0241] or ompF [b0929] or ompN [b1377]

121. Sulfoaceate transport via diffusion (extracellular to periplasm)
   Sulfoacetate [extracellular] ⇌ Sulfoacetate [periplasm]
   Genes: ompN [b1377] or ompC [b2215] or phoE [b0241] or ompF [b0929]

122. Nitric oxide transport via diffusion (extracellular to periplasm)
   Nitric oxide [extracellular] ⇌ Nitric oxide [periplasm]
   Genes: phoE [b0241] or ompF [b0929] or ompN [b1377] or ompC [b2215]

123. Nitrious oxide transport via diffusion (extracellular to periplasm)
   Nitrous oxide [extracellular] ⇌ Nitrous oxide [periplasm]
   Genes: phoE [b0241] or ompF [b0929] or ompN [b1377] or ompC [b2215]

124. Phenethylamine transport via diffusion (extracellular to periplasm)
   Phenethylamine [extracellular] ⇌ Phenethylamine [periplasm]
   Genes: phoE [b0241] or ompF [b0929] or ompN [b1377] or ompC [b2215]

125. Phenethylacetaldehyde transport via diffusion (extracellular to periplasm)
   Phenylacetaldehyde [extracellular] ⇌ Phenylacetaldehyde [periplasm]
   Genes: phoE [b0241] or ompF [b0929] or ompN [b1377] or ompC [b2215]

126. Cyanide transport via diffusion (extracellular to periplasm)
   Hydrogen cyanide [extracellular] ⇌ Hydrogen cyanide [periplasm]
   Genes: phoE [b0241] or ompF [b0929] or ompN [b1377] or ompC [b2215]

127. Sulfite transport via diffusion (extracellular to periplasm)
   Sulfite [extracellular] ⇌ Sulfite [periplasm]
   Genes: phoE [b0241] or ompF [b0929] or ompN [b1377] or ompC [b2215]

128. Thiocyanate transport via diffusion (extracellular to periplasm)
   Thiocyanate [extracellular] ⇌ Thiocyanate [periplasm]
   Genes: phoE [b0241] or ompF [b0929] or ompN [b1377] or ompC [b2215]

129. L-methionine S-oxide diffusion (extracellular)
   L-Methionine Sulfoxide [extracellular] ⇌ L-Methionine Sulfoxide [periplasm]
   Genes: phoE [b0241] or ompF [b0929] or ompN [b1377] or ompC [b2215]

130. L-methionine R-oxide diffusion (extracellular)
   L-methionine-R-sulfoxide [extracellular] ⇌ L-methionine-R-sulfoxide [periplasm]
   Genes: phoE [b0241] or ompF [b0929] or ompN [b1377] or ompC [b2215]

131. 3UMP transport via diffusion (extracellular to periplasm)
   3 UMP [extracellular] ⇌ 3 UMP [periplasm]
   Genes: phoE [b0241] or ompF [b0929] or ompN [b1377] or ompC [b2215]

132. 3GMP transport via diffusion (extracellular to periplasm)
   Guanosine 3 phosphate [extracellular] ⇌ Guanosine 3 phosphate [periplasm]
   Genes: phoE [b0241] or ompF [b0929] or ompN [b1377] or ompC [b2215]

133. Dopamine transport via diffusion (extracellular to periplasm)
   Dopamine [extracellular] ⇌ Dopamine [periplasm]
   Genes: phoE [b0241] or ompF [b0929] or ompN [b1377] or ompC [b2215]

134. 4-hydroxyphenylacetaldehyde transport via diffusion (extracellular to periplasm)
   4-Hydroxyphenylacetaldehyde [extracellular] ⇌ 4-Hydroxyphenylacetaldehyde [periplasm]
   Genes: phoE [b0241] or ompF [b0929] or ompN [b1377] or ompC [b2215]

135. Ethanolamine transport via diffusion (extracellular)
   Ethanolamine [extracellular] ⇌ Ethanolamine [periplasm]
   Genes: phoE [b0241] or ompF [b0929] or ompN [b1377] or ompC [b2215]

136. Glycerophosphserine transport via diffusion (extracellular to periplasm)
   Glycerophosphoserine [extracellular] ⇌ Glycerophosphoserine [periplasm]
   Genes: phoE [b0241] or ompF [b0929] or ompN [b1377] or ompC [b2215]

137. N-acetyl-D-galactosamine 1-phosphate transport via diffusion (extracellular to periplasm)
   N-Acetyl-D-galactosamine 1-phosphate [extracellular] ⇌ N-Acetyl-D-galactosamine 1-phosphate [periplasm]
   Genes: phoE [b0241] or ompF [b0929] or ompN [b1377] or ompC [b2215]

138. N-acetyl-D-galactosamine transport via diffusion (extracellular to periplasm)
   N-Acetyl-D-galactosamine [extracellular] ⇌ N-Acetyl-D-galactosamine [periplasm]
   Genes: phoE [b0241] or ompF [b0929] or ompN [b1377] or ompC [b2215]

139. D-glucuronate 1-phosphate transport via diffusion (extracellular to periplasm)
   D-Glucuronate 1-phosphate [extracellular] ⇌ D-Glucuronate 1-phosphate [periplasm]
   Genes: phoE [b0241] or ompF [b0929] or ompN [b1377] or ompC [b2215]